beta-Alanine metabolism in Nocardia nova
Subsystem of 37330.24 (emmamglass/ProbioticsAndWomensHealth), a genome-scale metabolic model of Nocardia nova. It holds 8 reactions and 113 genes.
The model file names no subsystems; reactions are grouped by the subsystem or pathway that their identifiers have in BiGG, VMH, KEGG or MetaCyc, so a group may be only a fragment of its pathway.
The model names genes by KEGG entries, such as nno:NONO_c61390. These are probably homologs, not this organism's own genes.

- 3-Aminopropanal + H2O + NAD ⇌ NADH + 2 H+ + beta-Alanine in the cytosol. 3-aminopropanal:NAD+ oxidoreductase (EC 1.2.1.-, 1.2.1.19, 1.2.1.3), encoded by nno:NONO_c61390 or gom:D7316_02155 or mhas:MHAS_03050 or nno:NONO_c61610 or sld:T261_0279 or smic:SmB9_32880 or aef:GEV26_09685 or fal:FRAAL0315 or nno:NONO_c11420 or rrz:CS378_10860 or msd:MYSTI_00631 or nno:NONO_c42850 or nno:NONO_c42100 or msg:MSMEI_0320 or psea:WY02_17810 or nno:NONO_c20240.
- beta-Alanine + Pantoate + ATP → PAN + PPi + AMP + 2 H+ in the cytosol. Pantoate:Beta-Alanine Ligase (Amp-Forming) (EC 6.3.2.1), encoded by nno:NONO_c04360.
- 2-Oxoglutarate + beta-Alanine ⇌ L-Glutamate + 3-Oxopropanoate in the cytosol. 3-Aminopropanoate:2-oxoglutarate aminotransferase (EC 2.6.1.19, 2.6.1.55), encoded by nno:NONO_c54840.
- NAD + CoA + 3-Oxopropanoate ⇌ NADH + CO2 + Acetyl-CoA in the cytosol. 3-Oxopropanoate:NAD+ oxidoreductase (decarboxylating, (EC 1.2.1.18, 1.2.1.27), encoded by nno:NONO_c41620 or nno:NONO_c12130.
- NADP + CoA + 3-Oxopropanoate ⇌ NADPH + CO2 + Acetyl-CoA in the cytosol. 3-Oxopropanoate:NADP+ oxidoreductase (decarboxylating, (EC 1.2.1.18), encoded by nno:NONO_c41620 or nno:NONO_c12130.
- 3-Hydroxypropanoyl-CoA ⇌ H2O + Acrylyl-CoA in the cytosol. 3-Hydroxypropionyl-CoA hydro-lyase (EC 4.2.1.116, 4.2.1.17), encoded by mste:MSTE_00765 or mmal:CKJ54_07475 or nno:NONO_c52940 or nno:NONO_c42430 or god:GKZ92_03765 or nno:NONO_c40380 or nca:Noca_0802 or nno:NONO_c07390 or nno:NONO_c04130 or nno:NONO_c71900 or pmad:BAY61_15265 or nno:NONO_c19740 or mav:MAV_1811 or sphr:BSY17_3460 or sphm:G432_06305 or fal:FRAAL3491 or pseh:XF36_07695 or fal:FRAAL4766 or gor:KTR9_2789 or nno:NONO_c12150 or nno:NONO_c02870 or nno:NONO_c43290 or nno:NONO_c62120 or sok:D0B54_16600 or nno:NONO_c61350 or nno:NONO_c06770 or nno:NONO_c08320 or svi:Svir_30240 or nno:NONO_c05250 or nno:NONO_c68130 or fal:FRAAL3484 or nno:NONO_c43900 or fre:Franean1_2724 or nno:NONO_c05110 or nno:NONO_c42720 or dex:HWD60_13890 or nno:NONO_c43460 or nno:NONO_c03500 or nno:NONO_c43850 or ccx:COCOR_03099 or rrt:4535765_04118 or nno:NONO_c12170.
- FADH2 + Acrylyl-CoA → FAD + Propionyl-CoA in the cytosol. Propanoyl-Coa:(Acceptor) 2,3-Oxidoreductase (EC 1.3.99.3), encoded by rrz:CS378_12610 or actw:F7P10_09485 or nno:NONO_c23200 or mdu:MDUV_26800 or nno:NONO_c44280 or gom:D7316_03225 or nno:NONO_c31630 or rpa:RPA1709 or rpa:RPA4798 or fre:Franean1_4497 or rpa:RPA1236 or nno:NONO_c40810 or dlu:A6035_02850 or fal:FRAAL2621 or rav:AAT18_21735 or eke:EK0264_09235 or rca:Rcas_1889 or reh:H16_B0722 or bbet:F8237_09150 or mauu:NCTC10437_03695 or gbi:PG2T_12580 or mmi:MMAR_3982 or rpa:RPA1708 or ase:ACPL_5740 or nno:NONO_c71940 or nno:NONO_c48350 or mgi:Mflv_5167 or nno:NONO_c42530 or nno:NONO_c16700 or rpc:RPC_2197 or rhod:AOT96_04695 or psee:FRP1_20730 or tbh:Tbon_09115 or mdu:MDUV_19660 or nno:NONO_c39370 or rha:RHA1_ro10306 or rop:ROP_71810 or rpa:RPA1710 or mit:OCO_13750 or nno:NONO_c04570 or sand:H3309_14440 or gor:KTR9_2786 or euz:DVS28_a4195 or mhas:MHAS_03063 or mhas:MHAS_03065 or nno:NONO_c43110 or gom:D7316_02495 or rpe:RPE_3823 or nno:NONO_c43060.
- L-Aspartate + H+ → beta-Alanine + CO2 in the cytosol. L-Aspartate 1-Carboxy-Lyase (Beta-Alanine-Forming) (EC 4.1.1.11, 4.1.1.15), encoded by nno:NONO_c05860 or nno:NONO_c04370.

Genes: nno:NONO_c04360, nno:NONO_c61390, gom:D7316_02155, mhas:MHAS_03050, nno:NONO_c61610, sld:T261_0279, smic:SmB9_32880, aef:GEV26_09685, fal:FRAAL0315, nno:NONO_c11420, rrz:CS378_10860, msd:MYSTI_00631, nno:NONO_c42850, nno:NONO_c42100, msg:MSMEI_0320, psea:WY02_17810, nno:NONO_c20240, rrz:CS378_12610, actw:F7P10_09485, nno:NONO_c23200, mdu:MDUV_26800, nno:NONO_c44280, gom:D7316_03225, nno:NONO_c31630, rpa:RPA1709, rpa:RPA4798, fre:Franean1_4497, rpa:RPA1236, nno:NONO_c40810, dlu:A6035_02850, fal:FRAAL2621, rav:AAT18_21735, eke:EK0264_09235, rca:Rcas_1889, reh:H16_B0722, bbet:F8237_09150, mauu:NCTC10437_03695, gbi:PG2T_12580, mmi:MMAR_3982, rpa:RPA1708, ase:ACPL_5740, nno:NONO_c71940, nno:NONO_c48350, mgi:Mflv_5167, nno:NONO_c42530, nno:NONO_c16700, rpc:RPC_2197, rhod:AOT96_04695, psee:FRP1_20730, tbh:Tbon_09115, mdu:MDUV_19660, nno:NONO_c39370, rha:RHA1_ro10306, rop:ROP_71810, rpa:RPA1710, mit:OCO_13750, nno:NONO_c04570, sand:H3309_14440, gor:KTR9_2786, euz:DVS28_a4195, mhas:MHAS_03063, mhas:MHAS_03065, nno:NONO_c43110, gom:D7316_02495, rpe:RPE_3823, nno:NONO_c43060, mste:MSTE_00765, mmal:CKJ54_07475, nno:NONO_c52940, nno:NONO_c42430, god:GKZ92_03765, nno:NONO_c40380, nca:Noca_0802, nno:NONO_c07390, nno:NONO_c04130, nno:NONO_c71900, pmad:BAY61_15265, nno:NONO_c19740, mav:MAV_1811, sphr:BSY17_3460, sphm:G432_06305, fal:FRAAL3491, pseh:XF36_07695, fal:FRAAL4766, gor:KTR9_2789, nno:NONO_c12150, nno:NONO_c02870, nno:NONO_c43290, nno:NONO_c62120, sok:D0B54_16600, nno:NONO_c61350, nno:NONO_c06770, nno:NONO_c08320, svi:Svir_30240, nno:NONO_c05250, nno:NONO_c68130, fal:FRAAL3484, nno:NONO_c43900, fre:Franean1_2724, nno:NONO_c05110, nno:NONO_c42720, dex:HWD60_13890, nno:NONO_c43460, nno:NONO_c03500, nno:NONO_c43850, ccx:COCOR_03099, rrt:4535765_04118, nno:NONO_c12170, nno:NONO_c41620, nno:NONO_c12130, nno:NONO_c05860, nno:NONO_c04370, nno:NONO_c54840